HS (PaulineGHG/aucomana): D-sorbitol degradation I
Organism: an organism or community that the file does not name
3 reactions and 3 genes.

1. D-sorbitol 2-dehydrogenase
   D-sorbitol + NAD+ <=> keto-D-fructose + NADH + H+  (cytosol)
   Genes: (CP000802_1_2686) or (CP000802_1_1852)

2. RXN-14515
   keto-D-fructose => β-D-fructofuranose  (cytosol)

3. ATP:D-fructose 6-phosphotransferase
   β-D-fructofuranose + ATP => H+ + β-D-fructofuranose 6-phosphate + ADP  (cytosol)
   Genes: CP000802_1_0461

Genes: CP000802_1_0461, CP000802_1_2686, CP000802_1_1852